Escherichia_coli_iCH360 (marco-corrao/metabolic_modelling): Methionine Metabolism
Organism: Escherichia coli
4 reactions and 6 genes.
The model file names no subsystems; reactions are grouped by the subsystem or pathway that their identifiers have in BiGG, VMH, KEGG or MetaCyc, so a group may be only a fragment of its pathway.

1. Homoserine O-succinyltransferase (HSST), EC 2.3.1.46
   L-Homoserine + Succinyl-CoA => CoA + O-Succinyl-L-homoserine  (cytosol)
   Genes: metA [b4013]

2. O-succinylhomoserine lyase (L-cysteine) (SHSL1), EC 2.5.1.48
   L-Cysteine + O-Succinyl-L-homoserine => L-Cystathionine + H+ + Succinate  (cytosol)
   Genes: metB [b3939]

3. Cystathionine b-lyase (CYSTL), EC 4.4.1.8
   L-Cystathionine + H2O => L-Homocysteine + Ammonium + Pyruvate  (cytosol)
   Genes: metC [b3008] or malY [b1622]

4. Methionine synthase (METS), EC 2.1.1.13
   5-Methyltetrahydrofolate + L-Homocysteine => H+ + L-Methionine + 5,6,7,8-Tetrahydrofolate  (cytosol)
   Genes: metH [b4019] or metE [b3829]